AGORA2 Clostridium bolteae 90B7: Caffeine metabolism
Organism: Clostridium bolteae 90B7
4 reactions and 2 genes.

reaction | equation | compartment | EC | gene rule | PMID
1,7-dimethylxanthine:oxygen oxidoreductase | H2O + O2 + Paraxanthine -> 1,7-Dimethyluric acid + Hydrogen peroxide | cytosol | - | WP_002567688.1 or WP_002569873.1 | -
1-methylxanthine:oxygen oxidoreductase | 1-Methylxanthine + H2O + O2 -> 1-Methyluric acid + Hydrogen peroxide | cytosol | - | WP_002567688.1 or WP_002569873.1 | -
3,7-dimethylxanthine:oxygen oxidoreductase | 3,7-Dimethylxanthine + H2O + O2 -> 3,7-Dimethyluric acid + Hydrogen peroxide | cytosol | - | WP_002569873.1 or WP_002567688.1 | -
7-methylxanthine:oxygen oxidoreductase | 7-Methylxanthine + H2O + O2 -> 7-Methyluric acid + Hydrogen peroxide | cytosol | - | WP_002569873.1 or WP_002567688.1 | -

Genes: WP_002567688.1, WP_002569873.1